A KEGG organism pathway
Organism: Thermomonas sp. XSG (Prokaryotes > Bacteria > other Gammaproteobacteria > Thermomonas)
The steps and any description are KEGG's general ones. This genome's genes are matched to them by orthology.
Only part of this genome's gene assignments is listed here.

Reactions
  4-Maleylacetoacetate <=> 4-Fumarylacetoacetate (R03181, EC 5.2.1.2). Catalysed by maleylacetoacetate isomerase: maiA (ICG51_001727).
  Succinate semialdehyde => Succinate. Succinate semialdehyde + NAD+ + H2O <=> Succinate + NADH + H+ (R00713, EC 1.2.1.16). Catalysed by succinate-semialdehyde dehydrogenase / glutarate-semialdehyde dehydrogenase: ICG51_001490.
  Succinate semialdehyde => Succinate. Succinate semialdehyde + NADP+ + H2O <=> Succinate + NADPH + H+ (R00714, EC 1.2.1.16, 1.2.1.79). Catalysed by succinate-semialdehyde dehydrogenase / glutarate-semialdehyde dehydrogenase: ICG51_001490.

Other genes on the map
  ICG51_002300: tyrosine decarboxylase [K22330; EC 4.1.1.25]

The pathway described above: Tyrosine metabolism - Thermomonas sp. XSG
KEGG pathway thex00350
Class: Metabolism > Amino acid metabolism
